One subsystem of all_models_refined (auz107/DS_Lab), a genome-scale metabolic model of Zea mays: 5 reactions and 7 genes.
The model file names no subsystems; reactions are grouped by the subsystem or pathway that their identifiers have in BiGG, VMH, KEGG or MetaCyc, so a group may be only a fragment of its pathway.

- H2O + Glycan → D-Galactose + Glycan in the cytosol. R07807_c, no gene assigned.
- H2O + Glycan → N-Acetyl-D-galactosamine + Glycan in the cytosol. R07810_c, encoded by GRMZM2G057231 and LOC100193712 [GRMZM2G010044].
- H2O + Glycan → N-Acetyl-D-galactosamine + Glycan in the cytosol. R07809_c, encoded by GRMZM2G023667 and LOC100282444 [GRMZM2G108318].
- Acetyl-CoA + Glycan ⇌ CoA + Glycan in the mitochondrion. acetyl-CoA:heparan-alpha-D-glucosaminide N-acetyltransferase, encoded by LOC100280714 [GRMZM2G022563] or LOC100274137 [GRMZM2G007757].
- H2O + Glycan → N-Acetyl-D-glucosamine + Glycan in the cytosol. R07816_c, encoded by GRMZM2G110175 or GRMZM2G110175.

Genes: GRMZM2G023667, LOC100282444, GRMZM2G057231, LOC100193712, LOC100280714, LOC100274137, GRMZM2G110175

Subsystem: Glycosaminoglycan degradation